Path2Models BMID000000141903: Reactions with no subsystem (part 2 of 3)
Organism: Caldicellulosiruptor lactoaceticus 6A
418 reactions and 254 genes.

143. MNXR61786_i, EC 3.4.21.89
   H2O + a peptide with a leader sequence ⇌ a leader sequence + a peptide  (intracellular)
   Genes: MetaCyc_GHP3_1073_MONOMER

144. MNXR61809_i, EC 3.4.24.57
   H2O + a O-sialoglycoprotein ⇌ a peptide  (intracellular)
   Genes: MetaCyc_GHP3_1525_MONOMER

145. S-Adenosyl-L-homocysteine aminohydrolase, EC 3.5.4.28
   H(+) + S-adenosyl-L-homocysteine + H2O ⇌ NH4(+) + S-inosyl-L-homocysteine zwitterion  (intracellular)
   Genes: MetaCyc_GHP3_1749_MONOMER

146. R07641, EC 6.3.4.16, 6.3.5.5
   2 H(+) + carbamoyl phosphate(2-) + 2 ADP + phosphate ⇌ NH4(+) + 2 ATP + bicarbonate  (intracellular)
   Genes: MetaCyc_GHP3_770_MONOMER or MetaCyc_GHP3_980_MONOMER or MetaCyc_GHP3_981_MONOMER

147. MNXR6776_i, EC 4.1.1.31
   oxaloacetate + phosphate ⇌ bicarbonate + phosphoenolpyruvate  (intracellular)

148. MNXR20175_i, EC 6.3.4.14
   H(+) + a carboxylated-biotinylated [BCCP dimer] + ADP + phosphate ⇌ ATP + bicarbonate + a biotinylated [BCCP dimer]  (intracellular)

149. MNXR61852_i, EC 6.4.1.2
   H(+) + ADP + phosphate + malonyl-CoA ⇌ acetyl-CoA(4-) + ATP + bicarbonate  (intracellular)
   Genes: MetaCyc_GHP3_716_MONOMER

150. MNXR24111_i, EC 2.3.1.12
   CoA + a [pyruvate dehydrogenase E2 protein] N6-S-acetyldihydrolipoyl-L-lysine ⇌ a [pyruvate dehydrogenase E2 protein] N6-dihydrolipoyl-L-lysine + acetyl-CoA(4-)  (intracellular)

151. MNXR24110_i, EC 1.8.1.4
   H(+) + NADH(2-) + a [pyruvate dehydrogenase E2 protein] N6-lipoyl-L-lysine ⇌ a [pyruvate dehydrogenase E2 protein] N6-dihydrolipoyl-L-lysine + NAD(+)  (intracellular)

152. L-Histidinol:NAD+ oxidoreductase, EC 1.1.1.23
   3 H(+) + 2 NADH(2-) + L-histidine zwitterion ⇌ L-histidinol(1+) + H2O + 2 NAD(+)  (intracellular)
   Genes: Calla_0848 or MetaCyc_GHP3_861_MONOMER

153. MNXR62045_i, EC 1.6.5.3
   5 H(+) + NADH(2-) + L-glutamine residue ⇌ 4 H(+) + an ubiquinol + NAD(+)  (intracellular)
   Genes: MetaCyc_GHP3_514_MONOMER or MetaCyc_GHP3_515_MONOMER or MetaCyc_GHP3_695_MONOMER

154. MNXR63948_i, EC 1.3.5.2, 1.3.99.11
   (S)-dihydroorotate + L-glutamine residue ⇌ an ubiquinol + orotate  (intracellular)
   Genes: MetaCyc_GHP3_772_MONOMER

155. MNXR4977_i, EC 1.1.1.58
   H(+) + NADH(2-) + D-tagaturonate ⇌ D-altronate + NAD(+)  (intracellular)
   Genes: MetaCyc_GHP3_1291_MONOMER

156. MNXR61938_i, EC 6.5.1.2
   DNA + NAD(+) + (deoxynucleotides)(m) ⇌ AMP + beta-nicotinamide D-ribonucleotide + (deoxynucleotides)(m)  (intracellular)
   Genes: MetaCyc_GHP3_1049_MONOMER

157. MNXR61937_i, EC 6.5.1.1
   diphosphate(3-) + AMP + deoxyribonucleotide ⇌ deoxyribonucleotide + ATP + (deoxynucleotides)(m)  (intracellular)
   Genes: MetaCyc_GHP3_1049_MONOMER

158. MNXR37188_i, EC 1.1.1.57
   H(+) + NADH(2-) + keto-D-fructuronate ⇌ D-mannonate + NAD(+)  (intracellular)
   Genes: MetaCyc_GHP3_1291_MONOMER

159. R04049, EC 1.1.1.125
   H(+) + NADH(2-) + 3-dehydro-2-deoxy-D-gluconate ⇌ 2-deoxy-D-gluconate + NAD(+)  (intracellular)
   Genes: MetaCyc_GHP3_48_MONOMER or MetaCyc_GHP3_382_MONOMER

160. MNXR26379_i, EC 1.17.1.4
   2 H(+) + NADH(2-) + urate ⇌ 9H-xanthine + H2O + NAD(+)  (intracellular)

161. MNXR23378_i, EC 1.8.1.4
   H(+) + NADH(2-) + a [glycine-cleavage complex H protein] N6-lipoyl-L-lysine ⇌ a [glycine-cleavage complex H protein] N6-dihydrolipoyl-L-lysine + NAD(+)  (intracellular)

162. MNXR20390_i, EC 2.1.2.10
   a [glycine-cleavage complex H protein] N6-aminomethyldihydrolipoyl-L-lysine + (6S)-5,6,7,8-tetrahydrofolate ⇌ a [glycine-cleavage complex H protein] N6-dihydrolipoyl-L-lysine + NH4(+) + (6R)-5,10-methylenetetrahydrofolate  (intracellular)

163. R09093
   (6R)-5,10-methylenetetrahydrofolate + H2O ⇌ formaldehyde + (6S)-5,6,7,8-tetrahydrofolate  (intracellular)

164. MNXR62026_i, EC 2.1.2.9
   (6S)-5,6,7,8-tetrahydrofolate + N-formylmethionyl-tRNA(fMet) ⇌ 10-formyltetrahydrofolate(2-) + L-methionyl-tRNA(fMet)  (intracellular)
   Genes: MetaCyc_GHP3_469_MONOMER

165. MNXR20546_i, EC 2.1.1.258
   5-methyltetrahydrofolate(2-) + a [Co(I) corrinoid Fe-S protein] ⇌ (6S)-5,6,7,8-tetrahydrofolate + a [methyl-Co(III) corrinoid Fe-S protein]  (intracellular)

166. MNXR61853_i, EC 2.3.1.169
   CoA + a [methyl-Co(III) corrinoid Fe-S protein] + carbon monoxide ⇌ acetyl-CoA(4-) + a [Co(I) corrinoid Fe-S protein]  (intracellular)

167. MNXR61851_i, EC 2.3.1.9
   CoA + acetoacetyl-CoA ⇌ 2 acetyl-CoA(4-)  (intracellular)

168. MNXR20687_i
   acetoacetate + L-3-aminobutanoyl-CoA(3-) ⇌ acetyl-CoA(4-) + (5S)-5-amino-3-oxohexanoic acid zwitterion  (intracellular)

169. MNXR63875_i, EC 6.4.1.2
   a biotinylated [BCCP dimer] + malonyl-CoA ⇌ a carboxylated-biotinylated [BCCP dimer] + acetyl-CoA(4-)  (intracellular)

170. MNXR37249_i, EC 3.5.4.8
   H2O + 4-aminoimidazole ⇌ 2 H(+) + NH4(+) + 4-imidazolone  (intracellular)

171. MNXR37275_i, EC 3.5.2.-
   H(+) + H2O + 4-imidazolone ⇌ N-formimidoylglycine zwitterion  (intracellular)

172. MNXR21397_i, EC 6.3.1.-
   H(+) + diphosphate(3-) + N-acetylmuramoyl-L-alanyl-D-isoglutaminyl-N-(β-D-asparaginyl)-L-lysyl-D-alanyl-D-alanine-diphosphoundecaprenyl-N-acetylglucosamine + AMP ⇌ N-acetylmuramoyl-L-alanyl-D-isoglutaminyl-N-(β-D-asparatyl)-L-lysyl-D-alanyl-D-alanine-diphosphoundecaprenyl-N-acetylglucosamine + NH4(+) + ATP  (intracellular)
   Genes: MetaCyc_GHP3_979_MONOMER

173. MNXR21402_i
   N-acetylmuramoyl-L-alanyl-D-isoglutaminyl-N-(β-D-asparatyl)-L-lysyl-D-alanine-diphosphoundecaprenyl-N-acetylglucosamine + NH4(+) ⇌ N-acetylmuramoyl-L-alanyl-D-isoglutaminyl-N-(β-D-asparaginyl)-L-lysyl-D-alanine-diphosphoundecaprenyl-N-acetylglucosamine + H2O  (intracellular)

174. MNXR62355_i, EC 2.4.1.129
   H(+) + a peptidoglycan dimer (tetrapeptide) + Undecaprenyl diphosphate ⇌ 2 N-acetylmuramoyl-L-alanyl-D-isoglutaminyl-N-(β-D-asparaginyl)-L-lysyl-D-alanine-diphosphoundecaprenyl-N-acetylglucosamine  (intracellular)

175. MNXR21404_i
   H(+) + N-acetylmuramoyl-L-alanyl-D-glutamyl-L-lysyl-D-alanine-diphosphoundecaprenyl-N-acetylglucosamine + NH4(+) ⇌ H(+) + N-acetylmuramoyl-L-alanyl-D-isoglutaminyl-L-lysyl-D-alanyl-diphosphoundecaprenyl-N-acetylglucosamine + H2O  (intracellular)

176. MNXR21403_i, EC 6.3.1.12
   H(+) + N-acetylmuramoyl-L-alanyl-D-isoglutaminyl-N-(β-D-asparatyl)-L-lysyl-D-alanine-diphosphoundecaprenyl-N-acetylglucosamine + ADP + phosphate ⇌ N-acetylmuramoyl-L-alanyl-D-isoglutaminyl-L-lysyl-D-alanyl-diphosphoundecaprenyl-N-acetylglucosamine + ATP + D-aspartate(1-)  (intracellular)

177. MNXR24226_i
   H(+) + NH4(+) ⇌ NH4(+)  (intracellular)

178. L-glutamate:ferredoxin oxidoreductase (deaminating), EC 1.4.7.1
   3 H(+) + NH4(+) + 2 reduced ferredoxin + 2-oxoglutarate ⇌ 2 oxidized ferredoxin + H2O + L-glutamate  (intracellular)
   Genes: MetaCyc_GHP3_61_MONOMER or MetaCyc_GHP3_1792_MONOMER or MetaCyc_GHP3_1863_MONOMER

179. hydrogen:ferredoxin oxidoreductase, EC 1.12.7.2, 1.12.99.-
   2 H(+) + reduced ferredoxin ⇌ oxidized ferredoxin + H2  (intracellular)
   Genes: MetaCyc_GHP3_699_MONOMER

180. 3-(indol-3-yl)pyruvate:ferredoxin oxidoreductase (decarboxylating,CoA-indole-acetylating), EC 1.2.7.8
   CO(2) + reduced ferredoxin + indol-3-ylacetyl-CoA(4-) ⇌ CoA + oxidized ferredoxin + 3-(indol-3-yl)pyruvate  (intracellular)
   Genes: MetaCyc_GHP3_435_MONOMER

181. aldehyde:ferredoxin oxidoreductase, EC 1.2.7.5
   3 H(+) + 2 reduced ferredoxin + fatty acid anion ⇌ 2 oxidized ferredoxin + H2O + aldehyde  (intracellular)
   Genes: MetaCyc_GHP3_1325_MONOMER

182. R09094
   H(+) + formate ⇌ CO(2) + H2  (intracellular)
   Genes: MetaCyc_GHP3_513_MONOMER

183. MNXR62640_i, EC 2.5.1.3
   2 H(+) + 2-Methyl-4-amino-5-hydroxymethylpyrimidine diphosphate + 2-(2-carboxy-4-methylthiazol-5-yl)ethyl phosphate ⇌ diphosphate(3-) + CO(2) + thiamine(1+) monophosphate(2-)  (intracellular)
   Genes: MetaCyc_GHP3_2078_MONOMER

184. MNXR20389_i, EC 1.4.4.2
   glycine + a [glycine-cleavage complex H protein] N6-lipoyl-L-lysine ⇌ a [glycine-cleavage complex H protein] N6-aminomethyldihydrolipoyl-L-lysine + CO(2)  (intracellular)

185. MNXR62231_i
   2-Hydroxymuconate semialdehyde + CO(2) ⇌ H(+) + H(+) + 2-hydroxy-5-carboxymuconate-6-semialdehyde  (intracellular)

186. MNXR21085_i
   H(+) + 2-hydroxy-5-carboxymuconate-6-semialdehyde ⇌ 3,4-dihydroxybenzoate + dioxygen  (intracellular)

187. MNXR22215_i
   2 Fe(2+) + 2 dioxygen ⇌ 2 Fe(3+) + 2 superoxide  (intracellular)

188. MNXR62621_i
   H(+) + Fe(2+) + hydrogen peroxide ⇌ Fe(3+) + H2O + hydroxyl  (intracellular)

189. MNXR62372_i
   H(+) + 8-oxo-dGTP ⇌ dGTP(3-) + hydroxyl  (intracellular)

190. MNXR62371_i
   H(+) + 8-oxo-GTP ⇌ GTP + hydroxyl  (intracellular)

191. MNXR24366_i
   H2O + dGTP(3-) + an oxidized flavodoxin ⇌ a reduced flavodoxin + GTP  (intracellular)

192. MNXR24363_i
   H2O + dCTP(3-) + an oxidized flavodoxin ⇌ a reduced flavodoxin + CTP(3-)  (intracellular)

193. MNXR24364_i
   H2O + an oxidized flavodoxin + dUTP(3-) ⇌ UTP (3-) + a reduced flavodoxin  (intracellular)

194. MNXR24365_i
   H2O + dATP + an oxidized flavodoxin ⇌ ATP + a reduced flavodoxin  (intracellular)

195. MNXR14429_i, EC 3.1.3.2, 3.6.1.29, 3.6.1.5
   H(+) + 2 H(+) + UMP(2-) + 2 phosphate ⇌ UTP (3-) + 2 H2O  (intracellular)

196. MNXR9881_i, EC 3.6.1.5
   2 H2O + CTP(3-) ⇌ H(+) + 2 H(+) + CMP + 2 phosphate  (intracellular)

197. MNXR63932_i, EC 2.7.7.41
   H(+) + a 1,2-diacylglycerol-3-phosphate + CTP(3-) ⇌ diphosphate(3-) + a CDP-2,3,4-saturated-diacylglycerol  (intracellular)
   Genes: MetaCyc_GHP3_1504_MONOMER

198. MNXR24126_i
   diphosphate(3-) + AMP + a tRNA 2-thiouridine34 + a [TusE sulfur carrier protein]-L-cysteine ⇌ a tRNA uridine34 + a [TusE sulfur carrier protein]-S-sulfanylcysteine + ATP  (intracellular)
   Genes: MetaCyc_GHP3_1155_MONOMER

199. MNXR62071_i, EC 2.7.7.19
   ATP + messenger RNA ⇌ diphosphate(3-) + messenger RNA  (intracellular)
   Genes: MetaCyc_GHP3_1153_MONOMER

200. MNXR24304_i, EC 2.1.3.-
   diphosphate(3-) + AMP + MONOMER0-4166 + phosphate ⇌ carbamoyl phosphate(2-) + EG10487-MONOMER + ATP  (intracellular)
   Genes: MetaCyc_GHP3_520_MONOMER

201. MNXR23556_i, EC 2.1.3.-
   carbamoyl phosphate(2-) + L-canaline ⇌ O-ureidohomoserine + phosphate  (intracellular)
   Genes: MetaCyc_GHP3_982_MONOMER

202. MNXR20784_i, EC 6.3.4.5
   H(+) + canavaninosuccinate + diphosphate(3-) + AMP ⇌ O-ureidohomoserine + ATP + L-aspartate(1-)  (intracellular)
   Genes: MetaCyc_GHP3_650_MONOMER

203. MNXR55084_i, EC 1.4.3.-, 1.4.3.16
   H(+) + succinate(2-) + Iminoaspartate ⇌ L-aspartate(1-) + fumarate(2-)  (intracellular)
   Genes: MetaCyc_GHP3_613_MONOMER

204. MNXR20684_i
   H(+) + 2 H2O + hydrogen peroxide + quinolinate(2-) + phosphate ⇌ dioxygen + L-aspartate(1-) + glycerone phosphate  (intracellular)
   Genes: MetaCyc_GHP3_612_MONOMER

205. MNXR36924_i, EC 3.4.13.21
   an L-amino acid + L-aspartate(1-) ⇌ a dipetide with aspartate at N-terminal + H2O  (intracellular)
   Genes: MetaCyc_GHP3_220_MONOMER

206. MNXR22261_i, EC 1.4.3.19
   H(+) + 2-iminoacetate + hydrogen peroxide ⇌ glycine + dioxygen  (intracellular)

207. MNXR22505_i, EC 4.3.2.1
   L-canavanine + fumarate(2-) ⇌ canavaninosuccinate  (intracellular)
   Genes: MetaCyc_GHP3_649_MONOMER

208. MNXR52112_i, EC 1.3.5.4
   succinate(2-) + a menaquinone ⇌ a menaquinol + fumarate(2-)  (intracellular)
   Genes: MetaCyc_GHP3_613_MONOMER

209. MNXR63934_i, EC 1.3.5.3
   protoporphyrinogen(2-) + 3 a menaquinone ⇌ 3 a menaquinol + Protoporphyrin  (intracellular)

210. MNXR20176_i, EC 6.3.4.15
   a biotinylated [BCCP monomer] + diphosphate(3-) + AMP ⇌ a [biotin-carboxyl-carrier protein monomer] + ATP + biotin  (intracellular)
   Genes: MetaCyc_GHP3_2183_MONOMER

211. MNXR55232_i
   2-Amino-4-hydroxy-6-hydroxymethyl-7,8-dihydropteridine diphosphate + 4-(β-D-ribofuranosyl)aminobenzene-5'-phosphate ⇌ 2 H(+) + diphosphate(3-) + 7,8-H2pterin-6-yl-methyl-4-(β-D-ribofuranosyl)aminobenzene 5'-phosphate  (intracellular)
   Genes: MetaCyc_GHP3_2182_MONOMER

212. Deoxynucleoside triphosphate:DNA deoxynucleotidyltransferase, EC 2.7.7.31, 2.7.7.49, 2.7.7.7
   2'-deoxyribonucleoside triphosphate + DNA ⇌ diphosphate(3-) + DNA  (intracellular)
   Genes: MetaCyc_GHP3_2_MONOMER or MetaCyc_GHP3_110_MONOMER or MetaCyc_GHP3_662_MONOMER or MetaCyc_GHP3_823_MONOMER or MetaCyc_GHP3_1238_MONOMER or MetaCyc_GHP3_1499_MONOMER or MetaCyc_GHP3_1589_MONOMER or MetaCyc_GHP3_1919_MONOMER or MetaCyc_GHP3_2169_MONOMER

213. MNXR61655_i, EC 3.1.26.4
   H2O + a RNA-DNA hybrid ⇌ DNA + a nucleoside monophosphate  (intracellular)
   Genes: MetaCyc_GHP3_740_MONOMER

214. MNXR37948_i, EC 3.1.11.-
   DNA ⇌ a nucleoside monophosphate  (intracellular)
   Genes: MetaCyc_GHP3_110_MONOMER or MetaCyc_GHP3_2169_MONOMER

215. MNXR38001_i, EC 3.1.13.5
   a tRNA precursor with a 5' extension and a short 3' extension ⇌ a tRNA precursor with a 5' extension + a nucleoside monophosphate  (intracellular)

216. MNXR24308_i, EC 3.1.26.5
   a tRNA precursor with a 5' extension ⇌ a single-stranded RNA + an uncharged tRNA  (intracellular)

217. MNXR19663_i, EC 3.1.26.3
   RNase III mRNA processing substrate ⇌ RNase III processing product mRNA + 2 a single-stranded RNA  (intracellular)
   Genes: MetaCyc_GHP3_583_MONOMER or MetaCyc_GHP3_1878_MONOMER

218. MNXR19665_i, EC 3.1.26.5
   a tRNA precursor with a 5' extension and a short 3' extension ⇌ a single-stranded RNA + a tRNA precursor with a short 3' extension  (intracellular)
   Genes: MetaCyc_GHP3_2541_MONOMER

219. MNXR38002_i, EC 3.1.13.5
   a tRNA precursor with a short 3' extension ⇌ an uncharged tRNA + a nucleoside monophosphate  (intracellular)

220. MNXR38000_i, EC 2.7.7.56
   ribonucleoside diphosphate + an uncharged tRNA ⇌ a tRNA precursor with a short 3' extension + phosphate  (intracellular)
   Genes: MetaCyc_GHP3_1309_MONOMER

221. MNXR37944_i, EC 3.1.13.1
   a tRNA precursor with a 5' extension and a long 3' trailer ⇌ a tRNA precursor with a 5' extension + a nucleoside monophosphate  (intracellular)
   Genes: MetaCyc_GHP3_1920_MONOMER

222. MNXR37999_i, EC 2.7.7.56
   ribonucleoside diphosphate + a tRNA precursor with a 5' extension ⇌ a tRNA precursor with a 5' extension and a short 3' extension + phosphate  (intracellular)
   Genes: MetaCyc_GHP3_1309_MONOMER

223. MNXR24313_i, EC 3.1.26.12
   a polycistronic tRNA precursor ⇌ a tRNA precursor with a 5' extension and a short 3' extension + a polycistronic tRNA precursor  (intracellular)

224. MNXR37998_i, EC 3.1.13.1
   a tRNA precursor with a 5' extension and a long 3' trailer ⇌ a tRNA precursor with a 5' extension and a short 3' extension + a nucleoside monophosphate  (intracellular)
   Genes: MetaCyc_GHP3_486_MONOMER

225. RXN0-7023
   RNase R degradation substrate RNA: + H2O ⇌ a nucleoside monophosphate + a diribonucleotide:  (intracellular)
   Genes: MetaCyc_GHP3_1920_MONOMER

226. MNXR24306_i, EC 3.1.26.12
   a polycistronic tRNA precursor ⇌ a polycistronic tRNA precursor + a tRNA precursor with a 5' extension and a long 3' trailer  (intracellular)

227. MNXR63935_i, EC 2.5.1.75
   Dimethylallyl diphosphate + polynucleotide ⇌ diphosphate(3-) + a tRNA containing N6-dimethylallyladenosine  (intracellular)
   Genes: MetaCyc_GHP3_885_MONOMER

228. MNXR63945_i, EC 3.1.7.2
   H(+) + diphosphate(3-) + GTP ⇌ H(+) + guanosine 3'-diphosphate 5'-triphosphate + H2O  (intracellular)
   Genes: MetaCyc_GHP3_1618_MONOMER

229. MNXR14612_i, EC 2.7.7.48, 2.7.7.6
   diphosphate(3-) + RNA ⇌ RNA + ribonucleoside triphosphate  (intracellular)
   Genes: MetaCyc_GHP3_1162_MONOMER or MetaCyc_GHP3_1342_MONOMER or MetaCyc_GHP3_1343_MONOMER

230. MNXR17217_i, EC 2.7.7.56, 2.7.7.8
   RNA + ribonucleoside diphosphate ⇌ RNA + phosphate  (intracellular)
   Genes: MetaCyc_GHP3_486_MONOMER or MetaCyc_GHP3_1309_MONOMER

231. NTP phosphohydrolase, EC 3.6.1.15, 3.6.4.13
   H2O + ribonucleoside triphosphate ⇌ 2 H(+) + ribonucleoside diphosphate + phosphate  (intracellular)
   Genes: MetaCyc_GHP3_1308_MONOMER

232. GTP:GTP guanylyltransferase, EC 2.7.7.65
   2 diphosphate(3-) + c-di-GMP(2-) ⇌ 2 GTP  (intracellular)
   Genes: MetaCyc_GHP3_238_MONOMER or MetaCyc_GHP3_1535_MONOMER or MetaCyc_GHP3_1856_MONOMER or MetaCyc_GHP3_2521_MONOMER

233. MNXR63196_i, EC 6.3.4.19
   2 H(+) + diphosphate(3-) + AMP + a [tRNAIle2]-2-lysidine34 ⇌ a [tRNAIle2]-cytidine34 + ATP + L-lysinium(1+)  (intracellular)
   Genes: MetaCyc_GHP3_1796_MONOMER

234. MNXR24218_i, EC 5.4.3.-
   L-lysinium(1+) ⇌ (R)-β-lysine  (intracellular)
   Genes: MetaCyc_GHP3_160_MONOMER

235. rubredoxin:superoxide oxidoreductase, EC 1.15.1.2
   2 H(+) + superoxide + a reduced rubredoxin ⇌ hydrogen peroxide + an oxidized rubredoxin  (intracellular)
   Genes: MetaCyc_GHP3_879_MONOMER

236. MNXR63219_i
   H(+) + a 2(R)-hydroperoxy fatty acid ⇌ CO(2) + H2O + fatty aldehyde  (intracellular)

237. MNXR24112_i, EC 1.2.4.1
   H(+) + pyruvate + a [pyruvate dehydrogenase E2 protein] N6-lipoyl-L-lysine ⇌ CO(2) + a [pyruvate dehydrogenase E2 protein] N6-S-acetyldihydrolipoyl-L-lysine  (intracellular)

238. MNXR62612_i
   Thiamine diphosphate + a [pyruvate dehydrogenase E2 protein] N6-S-acetyldihydrolipoyl-L-lysine ⇌ a [pyruvate dehydrogenase E2 protein] N6-lipoyl-L-lysine + 2-Hydroxyethyl-ThPP  (intracellular)

239. 2-Acetolactate pyruvate-lyase (carboxylating), EC 2.2.1.6
   pyruvate + 2-Hydroxyethyl-ThPP ⇌ H(+) + 2-acetyllactate + Thiamine diphosphate  (intracellular)
   Genes: Calla_0902 or Calla_1218 or Calla_1219

240. MNXR57101_i, EC 2.7.6.2
   H(+) + AMP + Thiamine diphosphate ⇌ ATP + thiamine(1+)  (intracellular)
   Genes: MetaCyc_GHP3_1498_MONOMER

241. MNXR5047_i, EC 3.1.3.2
   H2O + thiamine(1+) monophosphate(2-) ⇌ thiamine(1+) + phosphate  (intracellular)
   Genes: MetaCyc_GHP3_686_MONOMER

242. MNXR24531_i, EC 2.3.1.41
   CoA + CO(2) + a 3-oxo-behenoyl-[acp] ⇌ icosanoyl-CoA(4-) + a malonyl-[acp]  (intracellular)
   Genes: MetaCyc_GHP3_578_MONOMER or MetaCyc_GHP3_582_MONOMER

243. MNXR36778_i, EC 2.3.1.179
   a 3-oxo-cis-vaccenoyl-[acp] + CO(2) + holo-[acyl-carrier protein] ⇌ a palmitoleoyl-[acp] + a malonyl-[acp]  (intracellular)

244. MNXR37931_i
   a cis-Δ3-decenoyl-[acp] + a malonyl-[acp] ⇌ a 3-oxo-cis-Δ5-dodecenoyl-[acp] + CO(2) + holo-[acyl-carrier protein]  (intracellular)
   Genes: MetaCyc_GHP3_578_MONOMER or MetaCyc_GHP3_582_MONOMER

245. MNXR62017_i, EC 2.3.1.39
   H(+) + holo-[acyl-carrier protein] + malonyl-CoA ⇌ CoA + a malonyl-[acp]  (intracellular)
   Genes: MetaCyc_GHP3_579_MONOMER

246. MNXR37885_i, EC 2.3.1.41
   CO(2) + a 3-oxo-palmitoyl-[acp] + holo-[acyl-carrier protein] ⇌ a myristoyl-[acp] + a malonyl-[acp]  (intracellular)

247. MNXR23953_i, EC 1.3.1.9
   H(+) + NADH(2-) + a trans tetradec-2-enoyl-[acp] ⇌ a myristoyl-[acp] + NAD(+)  (intracellular)

248. MNXR23934_i, EC 1.3.1.9
   H(+) + NADH(2-) + a trans-octadec-2-enoyl-[acp] ⇌ a stearoyl-[acp] + NAD(+)  (intracellular)

249. MNXR62107_i, EC 1.8.1.-
   H2O + NAD(+) + a primary alcohol ⇌ H(+) + NADH(2-) + alkyl hydroperoxide  (intracellular)
   Genes: MetaCyc_GHP3_1564_MONOMER or MetaCyc_GHP3_2417_MONOMER

250. MNXR22348_i
   NADH(2-) + H2O ⇌ (6S)-6beta-hydroxy-1,4,5,6-tetrahydronicotinamide adenine dinucleotide  (intracellular)

251. MNXR22349_i
   NADH(2-) + H2O ⇌ (6R)-6beta-hydroxy-1,4,5,6-tetrahydronicotinamide adenine dinucleotide  (intracellular)

252. MNXR23954_i, EC 1.3.1.9
   H(+) + NADH(2-) + a trans hexadecenoyl-[acp] ⇌ a palmitoyl-[acp] + NAD(+)  (intracellular)

253. MNXR37887_i, EC 3.1.2.14
   H2O + a palmitoyl-[acp] ⇌ H(+) + palmitate + holo-[acyl-carrier protein]  (intracellular)

254. MNXR37884_i, EC 2.3.1.41
   CO(2) + a 3-oxo-myristoyl-[acp] + holo-[acyl-carrier protein] ⇌ a dodecanoyl-[acp] + a malonyl-[acp]  (intracellular)

255. MNXR37883_i, EC 2.3.1.41
   CO(2) + a 3-oxo-dodecanoyl-[acp] + holo-[acyl-carrier protein] ⇌ a decanoyl-[acp] + a malonyl-[acp]  (intracellular)

256. MNXR23951_i, EC 1.3.1.9
   H(+) + NADH(2-) + a trans-Δ2-decenoyl-[acp] ⇌ a decanoyl-[acp] + NAD(+)  (intracellular)

257. MNXR23952_i, EC 1.3.1.9
   H(+) + NADH(2-) + a trans dodec-2-enoyl-[acp] ⇌ a dodecanoyl-[acp] + NAD(+)  (intracellular)

258. MNXR23950_i, EC 1.3.1.9
   H(+) + NADH(2-) + a trans oct-2-enoyl-[acp] ⇌ an octanoyl-[acp] + NAD(+)  (intracellular)

259. MNXR37882_i, EC 2.3.1.41
   CO(2) + a 3-oxo-decanoyl-[acp] + holo-[acyl-carrier protein] ⇌ an octanoyl-[acp] + a malonyl-[acp]  (intracellular)

260. MNXR37881_i, EC 2.3.1.41
   CO(2) + a 3-oxo-octanoyl-[acp] + holo-[acyl-carrier protein] ⇌ a malonyl-[acp] + a hexanoyl-[acp]  (intracellular)

261. MNXR37880_i, EC 2.3.1.41
   CO(2) + a 3-oxo-hexanoyl-[acp] + holo-[acyl-carrier protein] ⇌ a butyryl-[acp] + a malonyl-[acp]  (intracellular)

262. MNXR23948_i, EC 1.3.1.9
   H(+) + NADH(2-) + a crotonyl-[acp] ⇌ a butyryl-[acp] + NAD(+)  (intracellular)

263. MNXR5767_i, EC 1.1.1.-, 1.1.1.41
   H(+) + NADH(2-) + oxalatosuccinate(3-) ⇌ D-threo-isocitrate(3-) + NAD(+)  (intracellular)
   Genes: MetaCyc_GHP3_1216_MONOMER

264. MNXR3068_i, EC 1.1.1.286, 1.1.1.41
   D-threo-isocitrate(3-) + NAD(+) ⇌ NADH(2-) + CO(2) + 2-oxoglutarate  (intracellular)
   Genes: MetaCyc_GHP3_1216_MONOMER

265. R03758, EC 1.1.1.103
   2 H(+) + L-2-amino-3-oxobutanoate ⇌ ammonioacetone + CO(2)  (intracellular)

266. MNXR55115_i, EC 3.5.1.6
   H(+) + H(+) + 3-ureido-isobutyrate + H2O ⇌ CO(2) + NH4(+) + (R)-3-aminoisobutyric acid zwitterion  (intracellular)

267. MNXR61515_i, EC 2.3.2.13
   an alkylamine + a [protein]-L-glutamine ⇌ NH4(+) + a protein-N5-alkylglutamine  (intracellular)
   Genes: MetaCyc_GHP3_2376_MONOMER

268. MNXR62035_i
   8 H(+) + a reduced nitrogenase + dinitrogen ⇌ an oxidized nitrogenase + 2 NH4(+) + H2  (intracellular)
   Genes: MetaCyc_GHP3_1226_MONOMER

269. S-methyl-5'-thioadenosine amidohydrolase, EC 3.5.4.31, 3.5.4.4
   H(+) + 5'-S-methyl-5'-thioadenosine + H2O ⇌ NH4(+) + 5'-S-methyl-5'-thioinosine  (intracellular)
   Genes: MetaCyc_GHP3_1749_MONOMER

270. S-methyl-5'-thioinosine:phosphate S-methyl-5-thio-alpha-D-ribosyl-transferase, EC 2.4.2.44
   hypoxanthine + S-methyl-5-thio-alpha-D-ribose 1-phosphate(2-) ⇌ 5'-S-methyl-5'-thioinosine + phosphate  (intracellular)
   Genes: MetaCyc_GHP3_755_MONOMER

271. MNXR23949_i, EC 1.3.1.9
   H(+) + NADH(2-) + a trans hex-2-enoyl-[acp] ⇌ a hexanoyl-[acp] + NAD(+)  (intracellular)

272. MNXR37110_i, EC 6.3.2.17
   ATP + an N10-formyl-tetrahydrofolate + L-glutamate ⇌ ADP + an N10-formyl-tetrahydrofolate + phosphate  (intracellular)
   Genes: MetaCyc_GHP3_877_MONOMER

273. MNXR22734_i, EC 6.3.4.3
   ADP + an N10-formyl-tetrahydrofolate + phosphate ⇌ a tetrahydrofolate-glutamate + ATP + formate  (intracellular)
   Genes: MetaCyc_GHP3_2031_MONOMER

274. Formyl-L-methionyl peptide amidohydrolase, EC 3.5.1.88
   H2O + formyl-L-methionyl peptide ⇌ H(+) + formate + methionyl peptide  (intracellular)
   Genes: MetaCyc_GHP3_468_MONOMER

275. glycinamide ribonucleotide transformylase, EC 2.1.2.-
   H(+) + N(2)-formyl-N(1)-(5-phospho-D-ribosyl)glycinamide(2-) + ADP + phosphate ⇌ ATP + formate + N(1)-(5-phospho-D-ribosyl)glycinamide(1-)  (intracellular)
   Genes: MetaCyc_GHP3_828_MONOMER

276. MNXR37108_i, EC 6.3.2.17
   a tetrahydrofolate-glutamate + ATP + L-glutamate ⇌ a tetrahydrofolate-glutamate + ADP + phosphate  (intracellular)
   Genes: MetaCyc_GHP3_877_MONOMER

277. MNXR37935_i, EC 6.3.2.17
   a 5,10-methylene-tetrahydrofolate + ATP + L-glutamate ⇌ a 5,10-methylene-tetrahydrofolate + ADP + phosphate  (intracellular)
   Genes: MetaCyc_GHP3_877_MONOMER

278. MNXR63614_i, EC 6.3.5.11
   2 H2O + 2 ATP + 2 L-glutamine zwitterion + cobyrinate ⇌ 3 H(+) + 2 ADP + 2 L-glutamate + 2 phosphate + cob(II)yrinic acid a,c diamide(4-)  (intracellular)
   Genes: MetaCyc_GHP3_1972_MONOMER or MetaCyc_GHP3_2531_MONOMER

279. MNXR22800_i
   2 a biotinylated [BCCP monomer] ⇌ a biotinylated [BCCP dimer]  (intracellular)

280. MNXR61613_i, EC 2.7.3.9
   pyruvate + 3'-phospho-L-histidine ⇌ a [protein]-L-histidine + phosphoenolpyruvate  (intracellular)
   Genes: MetaCyc_GHP3_2246_MONOMER

281. MNXR19579_i, EC 2.7.13.3
   H(+) + a protein N-phospho-L-histidine + ADP ⇌ ATP + a [protein]-L-histidine  (intracellular)
   Genes: MetaCyc_GHP3_696_MONOMER

282. MNXR57496_i, EC 1.11.1.11
   H(+) + ascorbate + L-dehydroascorbate ⇌ 2 Ascorbate radical  (intracellular)

283. MNXR56782_i, EC 1.11.1.11
   2 H2O + 2 Ascorbate radical ⇌ 2 H(+) + 2 ascorbate + hydrogen peroxide  (intracellular)

284. MNXR22154_i, EC 1.11.1.11
   H(+) + 2 ascorbate + hydrogen peroxide ⇌ ascorbate + 2 H2O + L-dehydroascorbate  (intracellular)

285. MNXR22392_i
   H(+) + H2O + L-dehydroascorbate ⇌ dehydroascorbate (bicyclic form)  (intracellular)

286. MNXR22391_i
   H(+) + 2,3-diketogulonate ⇌ dehydroascorbate (bicyclic form)  (intracellular)